Glycolysis / Gluconeogenesis in Synechocystis sp. PCC 6803
Subsystem of Path2Models BMID000000142694, a genome-scale metabolic model of Synechocystis sp. PCC 6803. It holds 40 reactions and 58 genes.
The model assigns no subsystems; reactions are grouped by the KEGG pathway of their KEGG reaction, so a group may be only a fragment of its pathway. Arrows are two-way because the pipeline did not curate directions.

1. D-fructose-1,6-bisphosphate D-glyceraldehyde-3-phosphate-lyase (glycerone-phosphate-forming), EC 4.1.2.13
   D-fructofuranose 1,6-bisphosphate(4-) ⇌ D-glyceraldehyde 3-phosphate + glycerone phosphate  (intracellular)
   Genes: MYO_118460 or MYO_122430 or MetaCyc_GJOT_1852_MONOMER or MetaCyc_GJOT_2257_MONOMER

2. D-glyceraldehyde-3-phosphate:NAD+ oxidoreductase (phosphorylating), EC 1.2.1.12, 1.2.1.13, 1.2.1.59
   H(+) + NADH(2-) + 3-phosphonato-D-glyceroyl phosphate(4-) ⇌ D-glyceraldehyde 3-phosphate + NAD(+) + phosphate  (intracellular)
   Genes: MYO_110440 or MYO_129570 or MetaCyc_GJOT_2977_MONOMER

3. D-glyceraldehyde-3-phosphate aldose-ketose-isomerase, EC 5.3.1.1
   glycerone phosphate ⇌ D-glyceraldehyde 3-phosphate  (intracellular)
   Genes: MYO_122000 or MetaCyc_GJOT_2214_MONOMER

4. D-glyceraldehyde-3-phosphate:NADP+ oxidoreductase (phosphorylating), EC 1.2.1.13, 1.2.1.59
   H(+) + 3-phosphonato-D-glyceroyl phosphate(4-) + NADPH ⇌ NADP(+) + D-glyceraldehyde 3-phosphate + phosphate  (intracellular)
   Genes: MYO_129570 or MYO_110440 or MetaCyc_GJOT_1047_MONOMER or MetaCyc_GJOT_2977_MONOMER

5. D-glyceraldehyde 3-phosphate:NADP+ oxidoreductase, EC 1.2.1.9
   H2O + NADP(+) + D-glyceraldehyde 3-phosphate ⇌ 2 H(+) + 3-phospho-D-glycerate + NADPH  (intracellular)
   Genes: MetaCyc_GJOT_1047_MONOMER

6. 2-Phospho-D-glycerate 2,3-phosphomutase, EC 5.4.2.1, 5.4.2.4
   3-phospho-D-glycerate ⇌ 2-phospho-D-glycerate  (intracellular)
   Genes: MYO_120590 or MYO_124380 or MYO_1730 or MYO_19270 or MetaCyc_GJOT_72_MONOMER or MetaCyc_GJOT_2069_MONOMER

7. 2-phospho-D-glycerate hydro-lyase (phosphoenolpyruvate-forming), EC 4.2.1.11
   H2O + phosphoenolpyruvate ⇌ 2-phospho-D-glycerate  (intracellular)
   Genes: MYO_130790 or MetaCyc_GJOT_3100_MONOMER

8. ATP:3-phospho-D-glycerate 1-phosphotransferase, EC 2.7.2.3
   3-phosphonato-D-glyceroyl phosphate(4-) + ADP ⇌ 3-phospho-D-glycerate + ATP  (intracellular)
   Genes: MYO_119680 or MetaCyc_GJOT_1976_MONOMER

9. Ethanol:NADP+ oxidoreductase, EC 1.1.1.1, 1.1.1.184, 1.1.1.191, 1.1.1.2, 1.1.1.21, 1.1.1.215, 1.1.1.263, 1.1.1.265, 1.1.1.283, 1.1.1.71, 1.1.1.72, 1.1.1.79, 1.1.1.91
   H(+) + NADPH + acetaldehyde ⇌ ethanol + NADP(+)  (intracellular)
   Genes: MYO_15950

10. ethanol:NAD+ oxidoreductase, EC 1.1.1.1, 1.1.1.6, 1.1.1.71, 1.1.1.78
   H(+) + NADH(2-) + acetaldehyde ⇌ ethanol + NAD(+)  (intracellular)
   Genes: MYO_15950

11. ethanol:cytochrome c oxidoreductase, EC 1.1.2.8
   2 H(+) + 2 ferrocytochrome c + acetaldehyde ⇌ 2 ferricytochrome c + ethanol  (intracellular)
   Genes: MYO_15950

12. ethanol:cytochrome c oxidoreductase, EC 1.1.2.7
   2 H(+) + 2 a reduced cytochrome cL + acetaldehyde ⇌ ethanol + 2 Cytochrome cL  (intracellular)
   Genes: MYO_15950

13. enzyme N6-(dihydrolipoyl)lysine:NAD+ oxidoreductase, EC 1.8.1.4
   H(+) + NADH(2-) + Enzyme N6-(lipoyl)lysine ⇌ dihydrolipoylprotein + NAD(+)  (intracellular)
   Genes: MYO_11790 or MYO_120390 or MYO_120620 or MYO_18770

14. acetyl-CoA:enzyme N6-(dihydrolipoyl)lysine S-acetyltransferase, EC 2.3.1.12
   dihydrolipoylprotein + acetyl-CoA(4-) ⇌ CoA + [Dihydrolipoyllysine-residue acetyltransferase] S-acetyldihydrolipoyllysine  (intracellular)
   Genes: MYO_120620 or MYO_11790 or MYO_120390 or MYO_18770

15. R03270, EC 1.2.4.1
   H(+) + [Dihydrolipoyllysine-residue acetyltransferase] S-acetyldihydrolipoyllysine + Thiamine diphosphate ⇌ 2-Hydroxyethyl-ThPP + Enzyme N6-(lipoyl)lysine  (intracellular)
   Genes: MYO_120390 or MYO_18770 or MYO_11790 or MYO_120620

16. pyruvate:thiamin diphosphate acetaldehydetransferase (decarboxylating), EC 1.2.4.1, 2.2.1.6, 4.1.1.1
   H(+) + H(+) + pyruvate + Thiamine diphosphate ⇌ CO(2) + 2-Hydroxyethyl-ThPP  (intracellular)
   Genes: MYO_120390 or MYO_18770 or MYO_114130 or MYO_114210 or MYO_123360 or MYO_11790 or MYO_120620 or MetaCyc_GJOT_880_MONOMER or MetaCyc_GJOT_2049_MONOMER

17. pyruvate:ferredoxin 2-oxidoreductase (CoA-acetylating), EC 1.2.7.-, 1.2.7.1
   H(+) + CO(2) + reduced ferredoxin + acetyl-CoA(4-) ⇌ CoA + oxidized ferredoxin + pyruvate  (intracellular)
   Genes: MYO_11790 or MYO_120390 or MYO_120620 or MYO_18770 or MYO_128370 or MetaCyc_GJOT_2857_MONOMER

18. ATP:pyruvate 2-O-phosphotransferase, EC 2.7.1.40
   pyruvate + ATP ⇌ H(+) + ADP + phosphoenolpyruvate  (intracellular)
   Genes: MYO_110090 or MYO_126840 or MYO_120430 or MYO_127310 or MetaCyc_GJOT_2704_MONOMER or MetaCyc_GJOT_1012_MONOMER

19. ATP:oxaloacetate carboxy-lyase (transphosphorylating;phosphoenolpyruvate-forming), EC 4.1.1.49
   CO(2) + ADP + phosphoenolpyruvate ⇌ ATP + oxaloacetate  (intracellular)
   Genes: MYO_118360

20. GTP:oxaloacetate carboxy-lyase (adding GTP;phosphoenolpyruvate-forming), EC 4.1.1.32
   H(+) + oxaloacetate + GTP ⇌ CO(2) + GDP(2-) + phosphoenolpyruvate  (intracellular)
   Genes: MYO_118360

21. ITP:oxaloacetate carboxy-lyase (adding ITP; phosphoenolpyruvate-forming), EC 4.1.1.32, 4.1.1.49
   H(+) + CO(2) + phosphoenolpyruvate + IDP ⇌ ITP(3-) + oxaloacetate  (intracellular)
   Genes: MYO_118360

22. (S)-Lactate:NAD+ oxidoreductase, EC 1.1.1.27
   H(+) + NADH(2-) + pyruvate ⇌ (S)-lactate + NAD(+)  (intracellular)
   Genes: MetaCyc_GJOT_2551_MONOMER

23. Acetaldehyde:NAD+ oxidoreductase, EC 1.17.1.4, 1.2.1.18, 1.2.1.19, 1.2.1.21, 1.2.1.22, 1.2.1.24, 1.2.1.28, 1.2.1.3, 1.2.1.31, 1.2.1.32, 1.2.1.36, 1.2.1.39, 1.2.1.41, 1.2.1.46, 1.2.1.47, 1.2.1.48, 1.2.1.5, 1.2.1.69, 1.2.1.8, 1.5.1.12
   H2O + acetaldehyde + NAD(+) ⇌ 2 H(+) + NADH(2-) + acetate  (intracellular)
   Genes: MetaCyc_GJOT_2647_MONOMER

24. Acetate:CoA ligase (AMP-forming), EC 6.2.1.1
   diphosphate(3-) + AMP + acetyl-CoA(4-) ⇌ CoA + acetate + ATP  (intracellular)
   Genes: MYO_125610 or MetaCyc_GJOT_2581_MONOMER

25. Acetate:CoA ligase (ADP-forming), EC 6.2.1.13
   CoA + acetate + ATP ⇌ acetyl-CoA(4-) + ADP + phosphate  (intracellular)
   Genes: MYO_125610 or MetaCyc_GJOT_2581_MONOMER

26. ATP:D-fructose-6-phosphate 1-phosphotransferase, EC 2.7.1.11
   H(+) + D-fructofuranose 1,6-bisphosphate(4-) + ADP ⇌ ATP + beta-D-fructofuranose 6-phosphate(2-)  (intracellular)
   Genes: MYO_12710 or MYO_128330 or MYO_114250 or MYO_118610 or MetaCyc_GJOT_272_MONOMER or MetaCyc_GJOT_2853_MONOMER

27. D-Fructose-1,6-bisphosphate 1-phosphohydrolase, EC 3.1.3.11
   H2O + D-fructofuranose 1,6-bisphosphate(4-) ⇌ beta-D-fructofuranose 6-phosphate(2-) + phosphate  (intracellular)
   Genes: MYO_114250 or MYO_118610 or MYO_12710 or MYO_128330 or MetaCyc_GJOT_1429_MONOMER or MetaCyc_GJOT_1867_MONOMER

28. alpha-D-Glucose 6-phosphate ketol-isomerase, EC 5.3.1.9
   beta-D-fructofuranose 6-phosphate(2-) ⇌ alpha-D-glucose 6-phosphate(2-)  (intracellular)
   Genes: MYO_116080 or MetaCyc_GJOT_1613_MONOMER

29. alpha-D-Glucose 1-phosphate 1,6-phosphomutase, EC 5.4.2.10, 5.4.2.2, 5.4.2.5, 5.4.2.6, 5.4.2.8
   alpha-D-glucose 6-phosphate(2-) ⇌ alpha-D-glucose 1-phosphate(2-)  (intracellular)
   Genes: MYO_130890 or MetaCyc_GJOT_3110_MONOMER

30. alpha-D-Glucose 6-phosphate ketol-isomerase, EC 5.1.3.15, 5.3.1.9
   alpha-D-glucose 6-phosphate(2-) ⇌ beta-D-glucose 6-phosphate(2-)  (intracellular)
   Genes: MYO_116080

31. D-glucose-6-phosphate aldose-ketose-isomerase, EC 5.3.1.9
   beta-D-fructofuranose 6-phosphate(2-) ⇌ beta-D-glucose 6-phosphate(2-)  (intracellular)
   Genes: MYO_116080 or MetaCyc_GJOT_1613_MONOMER

32. ATP:beta-D-glucose 6-phosphotransferase, EC 2.7.1.1, 2.7.1.2
   H(+) + beta-D-glucose 6-phosphate(2-) + ADP ⇌ beta-D-glucose + ATP  (intracellular)
   Genes: MYO_120880 or MYO_126740 or MetaCyc_GJOT_2694_MONOMER

33. Polyphosphate:D-glucose 6-phosphotransferase, EC 2.7.1.63
   beta-D-glucose + an oligophosphate ⇌ an oligophosphate + beta-D-glucose 6-phosphate(2-)  (intracellular)
   Genes: MYO_120880 or MYO_126740

34. Polyphosphate:D-glucose 6-phosphotransferase, EC 2.7.1.63
   an oligophosphate + alpha-D-glucose ⇌ an oligophosphate + alpha-D-glucose 6-phosphate(2-)  (intracellular)
   Genes: MYO_120880 or MYO_126740

35. ATP:alpha-D-glucose 6-phosphotransferase, EC 2.7.1.1, 2.7.1.2
   H(+) + alpha-D-glucose 6-phosphate(2-) + ADP ⇌ ATP + alpha-D-glucose  (intracellular)
   Genes: MYO_120880 or MYO_126740

36. alpha-D-Glucose 6-phosphate phosphohydrolase, EC 3.1.3.9
   H2O + alpha-D-glucose 6-phosphate(2-) ⇌ phosphate + alpha-D-glucose  (intracellular)
   Genes: MYO_120880 or MYO_126740

37. ADP:D-glucose 6-phosphotransferase, EC 2.7.1.147
   H(+) + AMP + alpha-D-glucose 6-phosphate(2-) ⇌ ADP + alpha-D-glucose  (intracellular)
   Genes: MYO_120880 or MYO_126740

38. D-glucose 1-epimerase, EC 5.1.3.3
   beta-D-glucose ⇌ alpha-D-glucose  (intracellular)

39. ADP:D-glucose 6-phosphotransferase, EC 2.7.1.147
   H(+) + AMP + beta-D-glucose 6-phosphate(2-) ⇌ beta-D-glucose + ADP  (intracellular)
   Genes: MYO_120880 or MYO_126740

40. ADP:D-fructose-6-phosphate 1-phosphotransferase, EC 2.7.1.146
   H(+) + AMP + D-fructofuranose 1,6-bisphosphate(4-) ⇌ ADP + beta-D-fructofuranose 6-phosphate(2-)  (intracellular)
   Genes: MYO_114250 or MYO_118610 or MYO_12710 or MYO_128330